filtered-Reactions.tbl (DriesClose/Validation-PaRMMoSaHN): L-threonine biosynthesis
Organism: an organism or community that the file does not name
3 reactions and 2 genes.

- ATP + L-Homoserine -> H+ + ADP + O-Phospho-L-homoserine in the cytosol. ATP:L-homoserine O-phosphotransferase (EC 2.7.1.39), encoded by MAHDIM_06605.
- H2O + O-Phospho-L-homoserine <-> Phosphate + L-Threonine in the cytosol. O-phospho-L-homoserine phosphate-lyase (adding water;L-threonine-forming) (EC 4.2.3.1), encoded by MAHDIM_12010.
- H2O + 4-(Phosphonooxy)-threonine <-> Phosphate + 4-Hydroxy-L-threonine in the cytosol. O-Phospho-4-hydroxy-L-threonine phospho-lyase (adding water) (EC 4.2.3.1), encoded by MAHDIM_12010.